One subsystem of Path2Models BMID000000141117, a genome-scale metabolic model of Xanthomonas campestris pv. campestris (strain B100): 3 reactions and 9 genes.
The model assigns no subsystems; reactions are grouped by the KEGG pathway of their KEGG reaction, so a group may be only a fragment of its pathway. Arrows are two-way because the pipeline did not curate directions.

1. Protocatechuate:oxygen 3,4-oxidoreductase (decyclizing), EC 1.13.11.3
   2 H(+) + 3-carboxy-cis,cis-muconate(3-) ⇌ 3,4-dihydroxybenzoate + dioxygen  (intracellular)
   Genes: xccb100_0393 or xccb100_0394 or MetaCyc_GHW4_396_MONOMER or MetaCyc_GHW4_397_MONOMER
   KEGG R01631

2. Protocatechuate:oxygen 4,5-oxidoreductase (decyclizing), EC 1.13.11.8
   H(+) + 4-Carboxy-2-hydroxymuconate semialdehyde ⇌ 3,4-dihydroxybenzoate + dioxygen  (intracellular)
   Genes: xccb100_3546 or xccb100_3547 or MetaCyc_GHW4_3629_MONOMER or MetaCyc_GHW4_3630_MONOMER
   KEGG R01632

3. R07687, EC 1.14.-.-
   2 H(+) + dioxygen + acene + 2 e(-) ⇌ Anthracene-9,10-dihydrodiol  (intracellular)
   Genes: xccb100_1148
   KEGG R07687

Genes: xccb100_0393, xccb100_0394, MetaCyc_GHW4_396_MONOMER, MetaCyc_GHW4_397_MONOMER, xccb100_3546, xccb100_3547, MetaCyc_GHW4_3629_MONOMER, MetaCyc_GHW4_3630_MONOMER, xccb100_1148

Subsystem: Polycyclic aromatic hydrocarbon degradation